Path2Models BMID000000142186: Tryptophan metabolism
Organism: Geobacillus sp. GHH01
14 reactions and 20 genes.
The model assigns no subsystems; reactions are grouped by the KEGG pathway of their KEGG reaction, so a group may be only a fragment of its pathway. Arrows are two-way because the pipeline did not curate directions.

- H2O + crotonoyl-CoA(4-) <-> (S)-3-hydroxybutanoyl-CoA(4-) in the intracellular. (S)-3-Hydroxybutanoyl-CoA hydro-lyase (EC 4.2.1.-, 4.2.1.116, 4.2.1.17, 4.2.1.55), encoded by GHH_c20820 or GHH_c27700 or GHH_c14660. KEGG R03026.
- H(+) + NADH(2-) + acetoacetyl-CoA(4-) <-> (S)-3-hydroxybutanoyl-CoA(4-) + NAD(+) in the intracellular. (S)-3-Hydroxybutanoyl-CoA:NAD+ oxidoreductase (EC 1.1.1.157, 1.1.1.211, 1.1.1.35), encoded by GHH_c30830 or GHH_c03770 or GHH_c12430 or GHH_c14650 or GHH_c20790 or GHH_c34910. KEGG R01975.
- CoA + 2-oxoadipate(2-) + NAD(+) <-> NADH(2-) + CO(2) + glutaryl-CoA(5-) in the intracellular. 2-oxoadipate dehydrogenase complex (EC 1.2.1.52, 1.2.4.2, 1.8.1.4, 2.3.1.61), encoded by GHH_c09640. KEGG R01933.
- 2 H(+) + cis,cis-2-amino-3-(3-oxoprop-1-enyl)but-2-enedioate <-> CO(2) + 2-aminomuconic 6-semialdehyde in the intracellular. 2-Amino-3-carboxymuconate semialdehyde carboxy-lyase (EC 4.1.1.45), encoded by GHH_c14790. KEGG R04323.
- H2O + 2-aminomuconic 6-semialdehyde + NAD(+) <-> 2 H(+) + NADH(2-) + 2-Aminomuconate in the intracellular. 2-Aminomuconate semialdehyde:NAD+ 6-oxidoreductase (EC 1.2.1.32), encoded by GHH_c14810. KEGG R03889.
- CoA + acetoacetyl-CoA(4-) <-> 2 acetyl-CoA(4-) in the intracellular. Acetyl-CoA:acetyl-CoA C-acetyltransferase (EC 2.3.1.16, 2.3.1.9), encoded by GHH_c14700 or GHH_c16740 or GHH_c20420 or GHH_c34920. KEGG R00238.
- H2O + N-formylanthranilate <-> H(+) + anthranilate + formate in the intracellular. N-Formylanthranilate amidohydrolase (EC 3.5.1.9), encoded by GHH_c24220. KEGG R00988.
- H(+) + L-kynurenine zwitterion + formate <-> N-formyl-L-kynurenine zwitterion + H2O in the intracellular. N-Formyl-L-kynurenine amidohydrolase (EC 3.5.1.9), encoded by GHH_c24220. KEGG R01959.
- H2O + 5-hydroxy-N-formylkynurenine <-> H(+) + 5-hydroxy-L-kynurenine + formate in the intracellular. Aryl-formylamine amidohydrolase (EC 3.5.1.9), encoded by GHH_c24220. KEGG R04911.
- 2 H(+) + 2 hydrogen peroxide + 2 superoxide + Cinnavalininate <-> 2 3-hydroxyanthranilate + 4 dioxygen in the intracellular. R02670 (EC 1.11.1.21, 1.11.1.6), encoded by GHH_c17090 or GHH_c17400. KEGG R02670.
- H2O + 5-hydroxykynurenamine + dioxygen <-> NH4(+) + H2O + hydrogen peroxide + quinoline-4,6-diol in the intracellular. 5-Hydroxykynurenamine:oxygen oxidoreductase(deaminating)(flavin-containing) (EC 1.4.3.4), encoded by GHH_c03180. KEGG R04908.
- dioxygen + 3-Hydroxykynurenamine <-> NH4(+) + hydrogen peroxide + quinoline-4,8-diol in the intracellular. 3-Hydroxykynurenamine:oxygen oxidoreductase(deaminating)(flavin-containing) (EC 1.4.3.4), encoded by GHH_c03180. KEGG R04907.
- H(+) + H2O + serotonin + dioxygen <-> H(+) + (5-hydroxyindol-3-yl)acetaldehyde + NH4(+) + hydrogen peroxide in the intracellular. 5-Hydroxytryptamine:oxygen oxidoreductase(deaminating)(flavin-containing) (EC 1.4.3.21, 1.4.3.22, 1.4.3.4), encoded by GHH_c03180. KEGG R02908.
- H(+) + H2O + dioxygen + tryptaminium <-> H(+) + NH4(+) + hydrogen peroxide + indole-3-acetaldehyde in the intracellular. Tryptamine:oxygen oxidoreductase(deaminating) (EC 1.4.3.21, 1.4.3.22, 1.4.3.4), encoded by GHH_c03180. KEGG R02173.